TBepi3475 (celawson87/reverseEcology): Reactions with no subsystem (part 2 of 2)
Organism: an organism or community that the file does not name
184 reactions and 62 genes.

91. 10-methyl-trans-dodec-2-enoyl-ACP:NAD+ oxidoreductase (A-specific), EC 1.3.1.0
   NADH + H+ + 10-methyl-trans-dodec-2-enoyl-ACP → NAD + 10-methyl-dodecanoyl-ACP  (cytosol)
   Genes: TBepi3475_CDS_946

92. 10-methyl-dodecanoyl-ACP:malonyl-[acyl-carrier-protein] C-acyltransferase (decarboxylating), EC 2.3.1.0
   H+ + Malonyl-acyl-carrierprotein- + 10-methyl-dodecanoyl-ACP → CO2 + ACP + 12-methyl-3-oxo-tetra-decanoyl-ACP  (cytosol)
   Genes: TBepi3475_CDS_1238 and TBepi3475_CDS_1240

93. 12-methyl-3-oxo-tetra-decanoyl-ACP:NADP+ oxidoreductase, EC 1.1.1.0
   NADPH + H+ + 12-methyl-3-oxo-tetra-decanoyl-ACP ⇌ NADP + 12-methyl-3-hydroxy-tetra-decanoyl-ACP  (cytosol)
   Genes: TBepi3475_CDS_945

94. Glycerophosphodiester phosphodiesterase (Glycerophosphoglycerol), EC 3.1.4.46
   H2O + Glycerophosphoglycerol → Glycerol-3-phosphate + Glycerol  (cytosol)
   Genes: TBepi3475_CDS_1021 or TBepi3475_CDS_209

95. Phosphatidylglycerol synthase (n-C16:0), EC 2.7.8.5
   Glycerol-3-phosphate + CDP-1,2-dihexadecanoylglycerol ⇌ CMP + Phosphatidylglycerophosphate dihexadecanoyl  (cytosol)
   Genes: TBepi3475_CDS_1133 or TBepi3475_CDS_1552 or TBepi3475_CDS_1417

96. Phosphatidylglycerol synthase (n-C14:1), EC 2.7.8.5
   Glycerol-3-phosphate + CDP-1,2-ditetradec-7-enoylglycerol ⇌ CMP + Phosphatidylglycerophosphate ditetradec-7-enoyl  (cytosol)
   Genes: TBepi3475_CDS_1133 or TBepi3475_CDS_1552 or TBepi3475_CDS_1417

97. Phosphatidylglycerol synthase (n-C16:1), EC 2.7.8.5
   Glycerol-3-phosphate + CDP-1,2-dihexadec-9-enoylglycerol ⇌ CMP + Phosphatidylglycerophosphate dihexadec-9-enoyl  (cytosol)
   Genes: TBepi3475_CDS_1133 or TBepi3475_CDS_1552 or TBepi3475_CDS_1417

98. 2-Acetolactate methylmutase, EC 5.4.99.3
   ALCTT ⇌ 2-Oxo-3-hydroxyisovalerate  (cytosol)
   Genes: TBepi3475_CDS_1856

99. PPTT, EC 2.5.1.-, 2.5.1.33
   Isopentenyldiphosphate + pendp → PPi + all-trans-Hexaprenyl diphosphate  (cytosol)
   Genes: TBepi3475_CDS_1734

100. trans-hexaprenyltranstransferase, EC 2.5.1.-, 2.5.1.30
   Isopentenyldiphosphate + all-trans-Hexaprenyl diphosphate → PPi + all-trans-Heptaprenyl diphosphate  (cytosol)
   Genes: TBepi3475_CDS_1734

101. rxn12008, EC 2.5.1.-
   Isopentenyldiphosphate + all-trans-Heptaprenyl diphosphate → PPi + Farnesylfarnesylgeraniol  (cytosol)
   Genes: TBepi3475_CDS_1734

102. (E)-octaprenyl-diphosphate:isopentenyl-diphosphate, EC 2.5.1.-, 2.5.1.84, 2.5.1.85
   Isopentenyldiphosphate + Farnesylfarnesylgeraniol → PPi + Solanesyl diphosphate  (cytosol)
   Genes: TBepi3475_CDS_1734

103. palmitoyl-1-acylglycerol-3-phosphate O-acyltransferase, EC 2.3.1.51
   Palmitoyl-CoA + 1-hexadecanoyl-sn-glycerol 3-phosphate → CoA + 1,2-dihexadecanoyl-sn-glycerol 3-phosphate  (cytosol)
   Genes: TBepi3475_CDS_1694 or TBepi3475_CDS_1016

104. CDP-diacylglycerol synthetase (n-C16:0), EC 2.7.7.41
   CTP + 1,2-dihexadecanoyl-sn-glycerol 3-phosphate ⇌ PPi + CDP-1,2-dihexadecanoylglycerol  (cytosol)
   Genes: TBepi3475_CDS_1286 or TBepi3475_CDS_1846

105. isohexadecanoyl-lipoteichoic acid synthesis (n=24), linked, N-acetylglucosamine substituted, EC 2.7.8.-
   24 UDP-N-acetylglucosamine + Isohexadecanoyllipoteichoic acid (n=24), linked, unsubstituted ⇌ 24 UDP + Isohexadecanoyllipoteichoic acid (n=24), linked, N-acetyl-D-glucosamine  (cytosol)
   Genes: TBepi3475_CDS_1890 or TBepi3475_CDS_1894 or TBepi3475_CDS_967

106. stearoyl-lipoteichoic acid synthesis (n=24), linked, N-acetylglucosamine substituted, EC 2.7.8.-
   24 UDP-N-acetylglucosamine + Stearoyllipoteichoic acid (n=24), linked, unsubstituted ⇌ 24 UDP + Stearoyllipoteichoic acid (n=24), linked, N-acetyl-D-glucosamine  (cytosol)
   Genes: TBepi3475_CDS_1890 or TBepi3475_CDS_1894 or TBepi3475_CDS_967

107. FACOAL160(ISO), EC 6.2.1.3
   ATP + CoA + H+ + fa6 → PPi + AMP + fa6coa  (cytosol)
   Genes: TBepi3475_CDS_1698

108. 7-methyl-trans-oct-2-enoyl-ACP:NAD+ oxidoreductase (A-specific), EC 1.3.1.0
   NADH + H+ + 7-methyl-trans-oct-2-enoyl-ACP → NAD + 7-methyl-octanoyl-ACP  (cytosol)
   Genes: TBepi3475_CDS_946

109. 7-methyl-octanoyl-ACP:malonyl-[acyl-carrier-protein] C-acyltransferase (decarboxylating), EC 2.3.1.0
   H+ + Malonyl-acyl-carrierprotein- + 7-methyl-octanoyl-ACP → CO2 + ACP + 9-methyl-3-oxo-decanoyl-ACP  (cytosol)
   Genes: TBepi3475_CDS_1238 and TBepi3475_CDS_1240

110. 9-methyl-3-oxo-decanoyl-ACP:NADP+ oxidoreductase, EC 1.1.1.0
   NADPH + H+ + 9-methyl-3-oxo-decanoyl-ACP ⇌ NADP + 9-methyl-3-hydroxy-decanoyl-ACP  (cytosol)
   Genes: TBepi3475_CDS_945

111. 15-methyl-trans-hexa-dec-2-enoyl-ACP:NAD+ oxidoreductase (A-specific), EC 1.3.1.0
   NADH + H+ + 15-methyl-trans-hexa-dec-2-enoyl-ACP → NAD + 15-methyl-hexa-decanoyl-ACP  (cytosol)
   Genes: TBepi3475_CDS_946

112. Dihydrolipoamide:NAD+ oxidoreductase, EC 1.8.1.4
   NAD + Dihydrolipoamide ⇌ NADH + H+ + Lipoamide  (cytosol)
   Genes: TBepi3475_CDS_1654

113. hydrogen peroxide reductase (thioredoxin), EC 1.11.1.-
   H2O2 + trdrd → 2 H2O + trdox  (cytosol)
   Genes: TBepi3475_CDS_1631

114. 4-methyl-trans-hex-2-enoyl-ACP:NAD+ oxidoreductase (A-specific), EC 1.3.1.0
   NADH + H+ + 4-methyl-trans-hex-2-enoyl-ACP → NAD + 4-methyl-hexanoyl-ACP  (cytosol)
   Genes: TBepi3475_CDS_946

115. 4-methyl-hexanoyl-ACP:malonyl-[acyl-carrier-protein] C-acyltransferase (decarboxylating), EC 2.3.1.0
   H+ + Malonyl-acyl-carrierprotein- + 4-methyl-hexanoyl-ACP → CO2 + ACP + 6-methyl-3-oxo-octanoyl-ACP  (cytosol)
   Genes: TBepi3475_CDS_1238 and TBepi3475_CDS_1240

116. 6-methyl-3-oxo-octanoyl-ACP:NADP+ oxidoreductase, EC 1.1.1.0
   NADPH + H+ + 6-methyl-3-oxo-octanoyl-ACP ⇌ NADP + 6-methyl-3-hydroxy-octanoyl-ACP  (cytosol)
   Genes: TBepi3475_CDS_945

117. 1-hexadecanoyl-sn-glycerol 3-phosphate O-acyltransferase (n-C16:0), EC 2.3.1.51
   Palmitoyl-ACP + 1-hexadecanoyl-sn-glycerol 3-phosphate → ACP + 1,2-dihexadecanoyl-sn-glycerol 3-phosphate  (cytosol)
   Genes: TBepi3475_CDS_1694 or TBepi3475_CDS_1016

118. 12-methyl-trans-tridec-2-enoyl-ACP:NAD+ oxidoreductase (A-specific), EC 1.3.1.0
   NADH + H+ + 12-methyl-trans-tridec-2-enoyl-ACP → NAD + 12-methyl-tridecanoyl-ACP  (cytosol)
   Genes: TBepi3475_CDS_946

119. 12-methyl-tridecanoyl-ACP:malonyl-[acyl-carrier-protein] C-acyltransferase (decarboxylating), EC 2.3.1.0
   H+ + Malonyl-acyl-carrierprotein- + 12-methyl-tridecanoyl-ACP → CO2 + ACP + 14-methyl-3-oxo-pentadecanoyl-ACP  (cytosol)
   Genes: TBepi3475_CDS_1238 and TBepi3475_CDS_1240

120. 14-methyl-3-oxo-pentadecanoyl-ACP:NADP+ oxidoreductase, EC 1.1.1.0
   NADPH + H+ + 14-methyl-3-oxo-pentadecanoyl-ACP ⇌ NADP + 14-methyl-3-hydroxy-pentadecanoyl-ACP  (cytosol)
   Genes: TBepi3475_CDS_945

121. FACOAL170(ISO), EC 6.2.1.3
   ATP + CoA + H+ + fa11 → PPi + AMP + fa11coa  (cytosol)
   Genes: TBepi3475_CDS_1698

122. citrate hydro-lyase, EC 4.2.1.3
   Citrate ⇌ Isocitrate  (cytosol)
   Genes: unknown genes and (TBepi3475_CDS_1570 or TBepi3475_CDS_1227)

123. NADH dehydrogenase (demethylmenaquinone-8 & 0 protons), EC 1.6.5.2, 1.6.5.3
   NADH + H+ + 2-Demethylmenaquinone 8 → NAD + 2-Demethylmenaquinol 8  (cytosol)
   Genes: TBepi3475_CDS_1909

124. 9-methyl-trans-dec-2-enoyl-ACP:NAD+ oxidoreductase (A-specific), EC 1.3.1.0
   NADH + H+ + 9-methyl-trans-dec-2-enoyl-ACP → NAD + 9-methyl-decanoyl-ACP  (cytosol)
   Genes: TBepi3475_CDS_946

125. 9-methyl-decanoyl-ACP:malonyl-[acyl-carrier-protein] C-acyltransferase (decarboxylating), EC 2.3.1.0
   H+ + Malonyl-acyl-carrierprotein- + 9-methyl-decanoyl-ACP → CO2 + ACP + 11-methyl-3-oxo-dodecanoyl-ACP  (cytosol)
   Genes: TBepi3475_CDS_1238 and TBepi3475_CDS_1240

126. 11-methyl-3-oxo-dodecanoyl-ACP:NADP+ oxidoreductase, EC 1.1.1.0
   NADPH + H+ + 11-methyl-3-oxo-dodecanoyl-ACP ⇌ NADP + 11-methyl-3-hydroxy-dodecanoyl-ACP  (cytosol)
   Genes: TBepi3475_CDS_945

127. beta-glucosidase (methyl-alpha-D-glucoside), EC 3.2.1.21
   H2O + alpha-Methyl-D-glucoside ⇌ D-Glucose + Methanol  (cytosol)
   Genes: TBepi3475_CDS_1650

128. xylose isomerase, EC 5.3.1.5
   D-Glucose ⇌ D-Fructose  (cytosol)
   Genes: TBepi3475_CDS_1651

129. beta-glucosidase, EC 3.2.1.21
   H2O + beta-Methylglucoside ⇌ D-Glucose + Methanol  (cytosol)
   Genes: TBepi3475_CDS_1650

130. 4-methyl-trans-pent-2-enoyl-ACP:NAD+ oxidoreductase (A-specific), EC 1.3.1.0
   NADH + H+ + 4-methyl-trans-pent-2-enoyl-ACP → NAD + 4-methyl-pentanoyl-ACP  (cytosol)
   Genes: TBepi3475_CDS_946

131. 4-methyl-pentanoyl-ACP:malonyl-[acyl-carrier-protein] C-acyltransferase (decarboxylating), EC 2.3.1.0
   H+ + Malonyl-acyl-carrierprotein- + 4-methyl-pentanoyl-ACP → CO2 + ACP + 6-methyl-3-oxo-heptanoyl-ACP  (cytosol)
   Genes: TBepi3475_CDS_1238 and TBepi3475_CDS_1240

132. 6-methyl-3-oxo-heptanoyl-ACP:NADP+ oxidoreductase, EC 1.1.1.0
   NADPH + H+ + 6-methyl-3-oxo-heptanoyl-ACP ⇌ NADP + 6-methyl-3-hydroxy-heptanoyl-ACP  (cytosol)
   Genes: TBepi3475_CDS_945

133. FACOAL140(ISO), EC 6.2.1.3
   ATP + CoA + H+ + fa1 → PPi + AMP + fa1coa  (cytosol)
   Genes: TBepi3475_CDS_1698

134. 6-methyl-trans-hept-2-enoyl-ACP:NAD+ oxidoreductase (A-specific), EC 1.3.1.0
   NADH + H+ + 6-methyl-trans-hept-2-enoyl-ACP → NAD + 6-methyl-heptanoyl-ACP  (cytosol)
   Genes: TBepi3475_CDS_946

135. 6-methyl-heptanoyl-ACP:malonyl-[acyl-carrier-protein] C-acyltransferase (decarboxylating), EC 2.3.1.0
   H+ + Malonyl-acyl-carrierprotein- + 6-methyl-heptanoyl-ACP → CO2 + ACP + 8-methyl-3-oxo-nonanoyl-ACP  (cytosol)
   Genes: TBepi3475_CDS_1238 and TBepi3475_CDS_1240

136. 8-methyl-3-oxo-nonanoyl-ACP:NADP+ oxidoreductase, EC 1.1.1.0
   NADPH + H+ + 8-methyl-3-oxo-nonanoyl-ACP ⇌ NADP + 8-methyl-3-hydroxy-nonanoyl-ACP  (cytosol)
   Genes: TBepi3475_CDS_945

137. 8-methyl-trans-dec-2-enoyl-ACP:NAD+ oxidoreductase (A-specific), EC 1.3.1.0
   NADH + H+ + 8-methyl-trans-dec-2-enoyl-ACP → NAD + 8-methyl-decanoyl-ACP  (cytosol)
   Genes: TBepi3475_CDS_946

138. 8-methyl-decanoyl-ACP:malonyl-[acyl-carrier-protein] C-acyltransferase (decarboxylating), EC 2.3.1.0
   H+ + Malonyl-acyl-carrierprotein- + 8-methyl-decanoyl-ACP → CO2 + ACP + 10-methyl-3-oxo-dodecanoyl-ACP  (cytosol)
   Genes: TBepi3475_CDS_1238 and TBepi3475_CDS_1240

139. 10-methyl-3-oxo-dodecanoyl-ACP:NADP+ oxidoreductase, EC 1.1.1.0
   NADPH + H+ + 10-methyl-3-oxo-dodecanoyl-ACP ⇌ NADP + 10-methyl-3-hydroxy-dodecanoyl-ACP  (cytosol)
   Genes: TBepi3475_CDS_945

140. alpha-N-arabinofuranosidase, EC 3.2.1.55
   2 H2O + Arabinan → 3 L-Arabinose  (cytosol)
   Genes: TBepi3475_CDS_1045

141. NADH dehydrogenase (menaquinone-8 & 0 protons), EC 1.6.5.3
   NADH + H+ + Menaquinone 8 → NAD + Menaquinol 8  (cytosol)
   Genes: TBepi3475_CDS_1909

142. MECDPDH
   NADH + H+ + 2-C-methyl-D-erythritol2-4-cyclodiphosphate → H2O + NAD + 1-Hydroxy-2-methyl-2-butenyl 4-diphosphate  (cytosol)
   Genes: TBepi3475_CDS_1291

143. guanylate kinase (GMP:dATP)
   dATP + GMP ⇌ GDP + dADP  (cytosol)
   Genes: TBepi3475_CDS_1376

144. FACOAL150(anteiso), EC 6.2.1.3
   ATP + CoA + H+ + fa4 → PPi + AMP + fa4coa  (cytosol)
   Genes: TBepi3475_CDS_1698

145. palmitoyl-lipoteichoic acid synthesis (n=24), linked, N-acetylglucosamine substituted, EC 2.7.8.-
   24 UDP-N-acetylglucosamine + Palmitoyllipoteichoic acid (n=24), linked, unsubstituted ⇌ 24 UDP + Palmitoyllipoteichoic acid (n=24), linked, N-acetyl-D-glucosamine  (cytosol)
   Genes: TBepi3475_CDS_1890 or TBepi3475_CDS_1894 or TBepi3475_CDS_967

146. 1-hexadec-7-enoyl-sn-glycerol 3-phosphate O-acyltransferase (n-C16:1), EC 2.3.1.51
   Hexadecenoyl-ACP + 1-hexadec-9-enoyl-sn-glycerol 3-phosphate → ACP + 1,2-dihexadec-9-enoyl-sn-glycerol 3-phosphate  (cytosol)
   Genes: TBepi3475_CDS_1694 or TBepi3475_CDS_1016

147. CDP-diacylglycerol synthetase (n-C16:1), EC 2.7.7.41
   CTP + 1,2-dihexadec-9-enoyl-sn-glycerol 3-phosphate ⇌ PPi + CDP-1,2-dihexadec-9-enoylglycerol  (cytosol)
   Genes: TBepi3475_CDS_1286 or TBepi3475_CDS_1846

148. adenylate kinase (Inorganic triphosphate)
   AMP + H+ + Triphosphate ⇌ ADP + PPi  (cytosol)
   Genes: TBepi3475_CDS_1926

149. Ferredoxin:NADP+ oxidoreductase, EC 1.18.1.2
   NADP + H+ + Reducedferredoxin ⇌ NADPH + Oxidizedferredoxin  (cytosol)
   Genes: TBepi3475_CDS_1039

150. isotetradecanoyl-lipoteichoic acid synthesis (n=24), linked, N-acetylglucosamine substituted, EC 2.7.8.-
   24 UDP-N-acetylglucosamine + Isotetradecanoyllipoteichoic acid (n=24), linked, unsubstituted ⇌ 24 UDP + Isotetradecanoyllipoteichoic acid (n=24), linked, N-acetyl-D-glucosamine  (cytosol)
   Genes: TBepi3475_CDS_1890 or TBepi3475_CDS_1894 or TBepi3475_CDS_967

151. 1L-myo-Inositol-1-phosphate lyase (isomerizing)
   Inositol 1-phosphate ⇌ D-glucose-6-phosphate  (cytosol)
   Genes: TBepi3475_CDS_1690

152. D-Glucose-6-phosphate ketol-isomerase, EC 5.3.1.9
   D-glucose-6-phosphate ⇌ D-fructose-6-phosphate  (cytosol)
   Genes: TBepi3475_CDS_1088

153. FACOAL170(anteiso), EC 6.2.1.3
   ATP + CoA + H+ + fa12 → PPi + AMP + fa12coa  (cytosol)
   Genes: TBepi3475_CDS_1698

154. 5-methyl-trans-hex-2-enoyl-ACP:NAD+ oxidoreductase (A-specific), EC 1.3.1.0
   NADH + H+ + 5-methyl-trans-hex-2-enoyl-ACP → NAD + 5-methyl-hexanoyl-ACP  (cytosol)
   Genes: TBepi3475_CDS_946

155. 5-methyl-hexanoyl-ACP:malonyl-[acyl-carrier-protein] C-acyltransferase (decarboxylating), EC 2.3.1.0
   H+ + Malonyl-acyl-carrierprotein- + 5-methyl-hexanoyl-ACP → CO2 + ACP + 7-methyl-3-oxo-octanoyl-ACP  (cytosol)
   Genes: TBepi3475_CDS_1238 and TBepi3475_CDS_1240

156. 7-methyl-3-oxo-octanoyl-ACP:NADP+ oxidoreductase, EC 1.1.1.0
   NADPH + H+ + 7-methyl-3-oxo-octanoyl-ACP ⇌ NADP + 7-methyl-3-hydroxy-octanoyl-ACP  (cytosol)
   Genes: TBepi3475_CDS_945

157. 1-octadecanoyl-sn-glycerol 3-phosphate O-acyltransferase (n-C18:0), EC 2.3.1.51
   Octadecanoyl-ACP + 1-octadecanoyl-sn-glycerol 3-phosphate → ACP + 1,2-dioctadecanoyl-sn-glycerol 3-phosphate  (cytosol)
   Genes: TBepi3475_CDS_1694 or TBepi3475_CDS_1016

158. isoheptadecanoyl-lipoteichoic acid synthesis (n=24), linked, N-acetylglucosamine substituted, EC 2.7.8.-
   24 UDP-N-acetylglucosamine + Isoheptadecanoyllipoteichoic acid (n=24), linked, unsubstituted ⇌ 24 UDP + Isoheptadecanoyllipoteichoic acid (n=24), linked, N-acetyl-D-glucosamine  (cytosol)
   Genes: TBepi3475_CDS_1890 or TBepi3475_CDS_1894 or TBepi3475_CDS_967

159. 11-methyl-trans-dodec-2-enoyl-ACP:NAD+ oxidoreductase (A-specific), EC 1.3.1.0
   NADH + H+ + 11-methyl-trans-dodec-2-enoyl-ACP → NAD + 11-methyl-dodecanoyl-ACP  (cytosol)
   Genes: TBepi3475_CDS_946

160. 11-methyl-dodecanoyl-ACP:malonyl-[acyl-carrier-protein] C-acyltransferase (decarboxylating), EC 2.3.1.0
   H+ + Malonyl-acyl-carrierprotein- + 11-methyl-dodecanoyl-ACP → CO2 + ACP + 13-methyl-3-oxo-tetra-decanoyl-ACP  (cytosol)
   Genes: TBepi3475_CDS_1238 and TBepi3475_CDS_1240

161. 13-methyl-3-oxo-tetra-decanoyl-ACP:NADP+ oxidoreductase, EC 1.1.1.0
   NADPH + H+ + 13-methyl-3-oxo-tetra-decanoyl-ACP ⇌ NADP + 13-methyl-3-hydroxy-tetra-decanoyl-ACP  (cytosol)
   Genes: TBepi3475_CDS_945

162. Undecaprenyl-diphospho-N-acetylmuramoyl-(N-acetylglucosamine)-, EC 6.3.1.2
   ATP + NH3 + Undecaprenyl-diphospho-N-acetylmuramoyl-(N-acetylglucosamine)-L-alanyl-D-glutamyl-L-lysyl-D-alanyl-D-alanine → ADP + Phosphate + H+ + Undecaprenyl-diphospho-N-acetylmuramoyl-(N-acetylglucosamine)-L-alanyl-D-glutaminyl-L-lysyl-D-alanyl-D-alanine  (cytosol)
   Genes: TBepi3475_CDS_1331 or TBepi3475_CDS_1466

163. aldehyde dehydrogenase (aminoacetaldehyde, NAD)
   H2O + NAD + Aminoacetaldehyde → NADH + Glycine + 2 H+  (cytosol)
   Genes: TBepi3475_CDS_1053

164. aminopeptidase
   H2O + gly-pro-L → Glycine + H+ + L-Proline  (cytosol)
   Genes: (TBepi3475_CDS_1586 or TBepi3475_CDS_1587) or TBepi3475_CDS_1925 or (TBepi3475_CDS_1324 or TBepi3475_CDS_1655)

165. aminopeptidase, EC 3.4.13.18
   H2O + Ala-Leu → L-Alanine + L-Leucine  (cytosol)
   Genes: (TBepi3475_CDS_1586 or TBepi3475_CDS_1587) or TBepi3475_CDS_1925 or (TBepi3475_CDS_1324 or TBepi3475_CDS_1655)

166. 8-methyl-trans-non-2-enoyl-ACP:NAD+ oxidoreductase (A-specific), EC 1.3.1.0
   NADH + H+ + 8-methyl-trans-non-2-enoyl-ACP → NAD + 8-methyl-nonanoyl-ACP  (cytosol)
   Genes: TBepi3475_CDS_946

167. 8-methyl-nonanoyl-ACP:malonyl-[acyl-carrier-protein] C-acyltransferase (decarboxylating), EC 2.3.1.0
   H+ + Malonyl-acyl-carrierprotein- + 8-methyl-nonanoyl-ACP → CO2 + ACP + 10-methyl-3-oxo-undecanoyl-ACP  (cytosol)
   Genes: TBepi3475_CDS_1238 and TBepi3475_CDS_1240

168. 10-methyl-3-oxo-undecanoyl-ACP:NADP+ oxidoreductase, EC 1.1.1.0
   NADPH + H+ + 10-methyl-3-oxo-undecanoyl-ACP ⇌ NADP + 10-methyl-3-hydroxy-undecanoyl-ACP  (cytosol)
   Genes: TBepi3475_CDS_945

169. 14-methyl-trans-hexa-dec-2-enoyl-ACP:NAD+ oxidoreductase (A-specific), EC 1.3.1.0
   NADH + H+ + 14-methyl-trans-hexa-dec-2-enoyl-ACP → NAD + 14-methyl-hexa-decanoyl-ACP  (cytosol)
   Genes: TBepi3475_CDS_946

170. 1-tetradec-7-enoyl-sn-glycerol 3-phosphate O-acyltransferase (n-C14:1), EC 2.3.1.51
   Tetradecenoyl-ACP + 1-tetradec-7-enoyl-sn-glycerol 3-phosphate → ACP + 1,2-ditetradec-7-enoyl-sn-glycerol 3-phosphate  (cytosol)
   Genes: TBepi3475_CDS_1694 or TBepi3475_CDS_1016

171. CDP-diacylglycerol synthetase (n-C14:1), EC 2.7.7.41
   CTP + 1,2-ditetradec-7-enoyl-sn-glycerol 3-phosphate ⇌ PPi + CDP-1,2-ditetradec-7-enoylglycerol  (cytosol)
   Genes: TBepi3475_CDS_1286 or TBepi3475_CDS_1846

172. fatty-acid--CoA ligase (octadecenoate)
   ATP + CoA + H+ + octadecenoate → PPi + AMP + Octadecenoyl-CoA  (cytosol)
   Genes: TBepi3475_CDS_1698

173. anteisopentadecanoyl-lipoteichoic acid synthesis (n=24), linked, N-acetylglucosamine substituted, EC 2.7.8.-
   24 UDP-N-acetylglucosamine + Anteisopentadecanoyllipoteichoic acid (n=24), linked, unsubstituted ⇌ 24 UDP + Anteisopentadecanoyllipoteichoic acid (n=24), linked, N-acetyl-D-glucosamine  (cytosol)
   Genes: TBepi3475_CDS_1890 or TBepi3475_CDS_1894 or TBepi3475_CDS_967

174. 14-methyl-trans-pentadec-2-enoyl-ACP:NAD+ oxidoreductase (A-specific), EC 1.3.1.0
   NADH + H+ + 14-methyl-trans-pentadec-2-enoyl-ACP → NAD + 14-methyl-pentadecanoyl-ACP  (cytosol)
   Genes: TBepi3475_CDS_946

175. 1-tetradecanoyl-sn-glycerol 3-phosphate O-acyltransferase (n-C14:0), EC 2.3.1.51
   Myristoyl-ACP + 1-tetradecanoyl-sn-glycerol 3-phosphate → ACP + 1,2-ditetradecanoyl-sn-glycerol 3-phosphate  (cytosol)
   Genes: TBepi3475_CDS_1694 or TBepi3475_CDS_1016

176. fatty-acid--CoA ligase (hexadecenoate), peroxisomal
   ATP + CoA + H+ + hexadecenoate → PPi + AMP + Hexadecenoyl-CoA  (cytosol)
   Genes: TBepi3475_CDS_1698

177. isopentadecanoyl-lipoteichoic acid synthesis (n=24), linked, N-acetylglucosamine substituted, EC 2.7.8.-
   24 UDP-N-acetylglucosamine + Isopentadecanoyllipoteichoic acid (n=24), linked, unsubstituted ⇌ 24 UDP + Isopentadecanoyllipoteichoic acid (n=24), linked, N-acetyl-D-glucosamine  (cytosol)
   Genes: TBepi3475_CDS_1890 or TBepi3475_CDS_1894 or TBepi3475_CDS_967

178. Ferrocytochrome-c:oxygen oxidoreductase, EC 1.7.2.1, 1.9.3.1
   O2 + 4 H+ + 4 Cytochrome c2+ ⇌ 2 H2O + 4 Cytochrome c3+  (cytosol)
   Genes: TBepi3475_CDS_1493 or (TBepi3475_CDS_1920 or TBepi3475_CDS_1494) or TBepi3475_CDS_1277

179. dihydroorotic acid (menaquinone-8), EC 1.3.3.1
   S-Dihydroorotate + Menaquinone 8 → Orotate + Menaquinol 8  (cytosol)
   Genes: unknown gene and TBepi3475_CDS_1374

180. O-Succinylbenzoyl-CoA 1,4-dihydroxy-2-naphthoate-lyase, EC 4.1.3.36
   Succinylbenzoyl-CoA → CoA + 1-4-Dihydroxy-2-naphthoate  (cytosol)
   Genes: TBepi3475_CDS_1755

181. (S)-2-Aceto-2-hydroxybutanoate pyruvate-lyase (carboxylating), EC 2.2.1.6
   2-Oxobutyrate + 2-Hydroxyethyl-ThPP ⇌ TPP + 2-Aceto-2-hydroxybutanoate  (cytosol)
   Genes: TBepi3475_CDS_1858 and TBepi3475_CDS_1857

182. 2-Acetolactate pyruvate-lyase (carboxylating), EC 2.2.1.6
   TPP + ALCTT ⇌ Pyruvate + 2-Hydroxyethyl-ThPP  (cytosol)
   Genes: TBepi3475_CDS_1858 and TBepi3475_CDS_1857

183. Acetyl-CoA:carbon-dioxide ligase (ADP-forming), EC 6.4.1.2
   Acetyl-CoA + Carboxybiotin-carboxyl-carrier protein → Malonyl-CoA + Holo-[carboxylase]  (cytosol)
   Genes: TBepi3475_CDS_1183 and TBepi3475_CDS_1183

184. biotin-carboxyl-carrier-protein:carbon-dioxide ligase (ADP-forming), EC 6.3.4.14
   ATP + H2CO3 + Holo-[carboxylase] ⇌ ADP + Phosphate + H+ + Carboxybiotin-carboxyl-carrier protein  (cytosol)
   Genes: TBepi3475_CDS_1180 and TBepi3475_CDS_1180 and unknown genes